Thiazole Biosynthesis I (SMP0471630)

Organism: Succinivibrio dextrinosolvens H5
Category: Metabolite Pathway / Metabolic
Propagated by homology from SMP0002055

Description
This pathway demonstrate the biosynthesis of thiazole moiety in E.coli K-12 strain and Salmonella enterica serovar Typhimurium. L-Tyrosine is generated from tyrosine biosynthesis. With S-Adenosylmethionine and NADPH, L-Tyrosine can be catalyzed into four different small molecules: 4-methylcatechol, dehydroglycine, 5'-deoxyadenosine and L-methionine as well as NADP by dehydroglycine synthase (encoded by thiH gene). Meanwhile, 1-deoxyxylulose-5-phosphate synthase (encoded by dxs gene) catalyzes pyruvic acid and D-Glyceraldehyde 3-phosphate into 1-Deoxy-D-xylulose 5-phosphate. The final reaction of the pathway is facilitated by thiazole synthase (encoded by thiG and thiH), which require a thiocarboxy-[ThiS-Protein], 1-deoxy-D-xylulose 5-phosphate and 2-iminoacetate to form 2-((2R,5Z)-2-Carboxy-4-methylthiazol-5(2H)-ylidene)ethyl phosphate for Thiamin Diphosphate Biosynthesis, as well as a ThiS sulfur-carrier protein and water.